Glycine, serine and threonine metabolism in Corynebacterium glyciniphilum AJ 3170
Subsystem of KBase model GCF_000626675.1, a genome-scale metabolic model of Corynebacterium glyciniphilum AJ 3170. It holds 25 reactions and 28 genes.
The model file names no subsystems; reactions are grouped by the subsystem or pathway that their identifiers have in BiGG, VMH, KEGG or MetaCyc, so a group may be only a fragment of its pathway.

1. ATP:L-aspartate 4-phosphotransferase, EC 2.7.2.4
   ATP + L-Aspartate ⇌ ADP + 4-Phospho-L-aspartate  (cytosol)
   Genes: CGLY_RS02615

2. L-Aspartate-4-semialdehyde:NADP+ oxidoreductase (phosphorylating), EC 1.2.1.11
   NADPH + H+ + 4-Phospho-L-aspartate → NADP + Phosphate + L-Aspartate4-semialdehyde  (cytosol)
   Genes: CGLY_RS02620

3. L-Homoserine:NAD+ oxidoreductase, EC 1.1.1.3
   NAD + L-Homoserine ⇌ NADH + H+ + L-Aspartate4-semialdehyde  (cytosol)
   Genes: CGLY_RS06670

4. L-Homoserine:NADP+ oxidoreductase, EC 1.1.1.3
   NADP + L-Homoserine ⇌ NADPH + H+ + L-Aspartate4-semialdehyde  (cytosol)
   Genes: CGLY_RS06670

5. ATP:(R)-glycerate 3-phosphotransferase, EC 2.7.1.31
   ATP + Glycerate ⇌ ADP + H+ + 3-Phosphoglycerate  (cytosol)
   Genes: CGLY_RS15130 and CGLY_RS11275

6. 3-Phospho-D-glycerate:NAD+ 2-oxidoreductase, EC 1.1.1.95
   NAD + 3-Phosphoglycerate ⇌ NADH + H+ + 3-Phosphonooxypyruvate  (cytosol)
   Genes: CGLY_RS10435 and CGLY_RS07015

7. 3-Phosphoserine:2-oxoglutarate aminotransferase, EC 2.6.1.52
   2-Oxoglutarate + phosphoserine ⇌ L-Glutamate + 3-Phosphonooxypyruvate  (cytosol)
   Genes: CGLY_RS12895

8. glycine:oxygen oxidoreductase (deaminating), EC 1.4.3.19, 1.4.3.2, 1.4.3.3
   H2O + O2 + Glycine → NH3 + H2O2 + Glyoxalate  (cytosol)
   Genes: CGLY_RS10050

9. Aminoacetone:oxygen oxidoreductase(deaminating)(flavin-containing), EC 1.4.3.21, 1.4.3.4
   H2O + O2 + Aminoacetone → NH3 + H2O2 + 2-Oxopropanal  (cytosol)
   Genes: CGLY_RS12640

10. ATP:L-homoserine O-phosphotransferase, EC 2.7.1.39
   ATP + L-Homoserine ⇌ ADP + H+ + O-Phospho-L-homoserine  (cytosol)
   Genes: CGLY_RS06680

11. O-phospho-L-homoserine phosphate-lyase (adding water;L-threonine-forming), EC 4.2.3.1, 4.2.99.2
   H2O + O-Phospho-L-homoserine → Phosphate + L-Threonine  (cytosol)
   Genes: CGLY_RS06675

12. L-threonine ammonia-lyase (2-oxobutanoate-forming), EC 4.3.1.19
   L-Threonine → NH3 + 2-Oxobutyrate  (cytosol)
   Genes: CGLY_RS06835

13. O-phospho-L-serine phosphohydrolase, EC 3.1.3.3
   H2O + phosphoserine → Phosphate + L-Serine  (cytosol)
   Genes: CGLY_RS12485 and CGLY_RS02805

14. L-serine ammonia-lyase, EC 4.2.1.13, 4.3.1.17, 4.3.1.19
   L-Serine → NH3 + Pyruvate  (cytosol)
   Genes: CGLY_RS02010

15. 5,10-Methylenetetrahydrofolate:glycine hydroxymethyltransferase, EC 2.1.2.1
   H2O + Glycine + 5-10-Methylenetetrahydrofolate ⇌ L-Serine + Tetrahydrofolate  (cytosol)
   Genes: CGLY_RS06190

16. L-serine hydro-lyase [adding 1-C-(indol-3-yl)glycerol 3-phosphate; L-tryptophan and glyceraldehyde-3-phosphate-forming], EC 4.2.1.20
   L-Serine + Indoleglycerol phosphate → H2O + L-Tryptophan + Glyceraldehyde3-phosphate  (cytosol)
   Genes: CGLY_RS09550 and CGLY_RS09555

17. S-aminomethyldihydrolipoylprotein:(6S)-tetrahydrofolate aminomethyltransferase (ammonia-forming), EC 2.1.2.10
   Tetrahydrofolate + S-Aminomethyldihydrolipoylprotein → NH3 + 5-10-Methylenetetrahydrofolate + Dihydrolipolprotein  (cytosol)
   Genes: CGLY_RS14545 and CGLY_RS14540

18. dihydrolipoylprotein:NAD+ oxidoreductase, EC 1.8.1.4
   NAD + Dihydrolipolprotein ⇌ NADH + H+ + Lipoylprotein  (cytosol)
   Genes: CGLY_RS02980 or (CGLY_RS14540 and CGLY_RS14550) or CGLY_RS14540

19. glycine:lipoylprotein oxidoreductase (decarboxylating and acceptor-aminomethylating), EC 1.4.4.2
   Glycine + H+ + Lipoylprotein → CO2 + S-Aminomethyldihydrolipoylprotein  (cytosol)
   Genes: CGLY_RS14550

20. L-cystathionine cysteine-lyase (deaminating; 2-oxobutanoate-forming), EC 4.4.1.1
   H2O + Cystathionine → NH3 + L-Cysteine + 2-Oxobutyrate  (cytosol)
   Genes: CGLY_RS01110

21. D-serine ammonia-lyase, EC 4.3.1.18
   D-Serine → NH3 + Pyruvate  (cytosol)
   Genes: CGLY_RS02440

22. choline dehydrogenase, EC 1.1.1.1
   NAD + Choline ⇌ NADH + H+ + Betaine aldehyde  (cytosol)
   Genes: CGLY_RS10875 and CGLY_RS05850

23. p-cumic alcohol:NAD+ oxidoreductase, EC 1.2.1.8
   H2O + NAD + Betaine aldehyde → NADH + 2 H+ + BET  (cytosol)
   Genes: CGLY_RS08280

24. p-Cumic alcohol:NADP+ oxidoreductase, EC 1.2.1.8
   H2O + NADP + Betaine aldehyde → NADPH + 2 H+ + BET  (cytosol)
   Genes: CGLY_RS08280

25. Succinyl-CoA:glycine C-succinyl-transferase(decarboxylating), EC 2.3.1.37
   Glycine + H+ + Succinyl-CoA → CoA + CO2 + 5-Aminolevulinate  (cytosol)